Folate biosynthesis in Streptococcus sp. HSISB1
Subsystem of 1316409.3 (emmamglass/Bacterial_Pathogens_GENRE_Database), a genome-scale metabolic model of Streptococcus sp. HSISB1. It holds 17 reactions and 14 genes.
The model file names no subsystems; reactions are grouped by the subsystem or pathway that their identifiers have in BiGG, VMH, KEGG or MetaCyc, so a group may be only a fragment of its pathway.
The model names genes by KEGG entries, such as sif:Sinf_1120. These are probably homologs, not this organism's own genes.

- Base Q + 2 NADP ⇌ 7-Cyano-7-deazaguanine + 2 NADPH + 3 H+ in the cytosol. 7-Aminomethyl-7-Carbaguanine:Nadp+ Oxidoreductase (EC 1.7.1.13), encoded by sif:Sinf_1120 or tmc:LMI_0676 or lcj:NCTC11976_01123.
- L-Glutamine + Chorismate ⇌ ADC + L-Glutamate in the cytosol. Aminodeoxychorismate Synthase (EC 2.6.1.85), encoded by sga:GALLO_1238 or sgg:SGGBAA2069_c12290.
- ATP + L-Glutamate + Tetrahydrofolate ⇌ THF-L-glutamate + ADP + Phosphate + H+ in the cytosol. Folylpolyglutamate synthase (EC 6.3.2.17), encoded by slu:KE3_1232 or sif:Sinf_1067.
- ATP + L-Glutamate ⇌ ADP + Phosphate + THF-L-glutamate in the cytosol. Tetrahydrofolyl-[Glu](n):L-glutamate gamma-ligase (ADP-forming) (EC 6.3.2.17), encoded by slu:KE3_1232 or sif:Sinf_1067.
- Dihydropteroate + ATP + L-Glutamate → Dihydrofolate + ADP + Phosphate + H+ in the cytosol. 7,8-dihydrofolate synthetase (EC 6.3.2.12, 6.3.2.17), encoded by slu:KE3_1232 or sif:Sinf_1067.
- ADC → ABEE + Pyruvate + H+ in the cytosol. Aminodeoxychorismate Lyase (EC 4.1.3.38), encoded by sga:GALLO_1238 or sgg:SGGBAA2069_c12290.
- 2-Amino-4-hydroxy-6-hydroxymethyl-7-8-dihydropteridinediphosphate + ABEE → PPi + Dihydropteroate in the cytosol. (2-amino-4-hydroxy-7,8-dihydropteridin-6-yl)methyl-diphosphate:4-aminobenzoate 2-amino-4-hydroxydihydropteridine-6-methenyltransferase (EC 2.5.1.15), encoded by sif:Sinf_1065.
- 6-hydroxymethyl dihydropterin + ABEE ⇌ H2O + Dihydropteroate in the cytosol. 2-Amino-4-hydroxy-6-hydroxymethyl-7,8-dihydropteridine:4- (EC 2.5.1.15), encoded by sif:Sinf_1065.
- H2O + GTP → Formamidopyrimidine nucleoside triphosphate + H+ in the cytosol. Gtp 8,9-Hydrolase (EC 3.5.4.16), encoded by sga:GALLO_1232 or fva:FV113G1_34140.
- H2O + Formamidopyrimidine nucleoside triphosphate ⇌ 2,5-Diaminopyrimidine nucleoside triphosphate + Formate + H+ in the cytosol. Formamidopyrimidine Nucleoside Triphosphate Amidohydrolase (EC 3.5.4.16), encoded by sga:GALLO_1232 or fva:FV113G1_34140.
- 2,5-Diaminopyrimidine nucleoside triphosphate ⇌ 2,5-Diamino-6-(5'-triphosphoryl-3',4'-trihydroxy-2'-oxopentyl)- amino-4-oxopyrimidine in the cytosol. 2,5-Diaminopyrimidine Nucleoside Triphosphate Mutase (EC 3.5.4.16), encoded by sga:GALLO_1232 or fva:FV113G1_34140.
- 2,5-Diamino-6-(5'-triphosphoryl-3',4'-trihydroxy-2'-oxopentyl)- amino-4-oxopyrimidine → H2O + 7,8-Dihydroneopterin 3'-triphosphate in the cytosol. 2-Amino-4-Hydroxy-6-(Erythro-1,2,3-Trihydroxypropyl) Dihydropteridine Triphosphate Hydrolase (EC 3.5.4.16), encoded by sga:GALLO_1232 or fva:FV113G1_34140.
- 7,8-Dihydroneopterin 3'-triphosphate ⇌ Triphosphate + 6-Pyruvoyltetrahydropterin in the cytosol. 2-Amino-4-Hydroxy-6-(Erythro-1,2,3-Trihydroxypropyl) Dihydropteridine Triphosphate Lyase (EC 4.2.3.12), encoded by smn:SMA_1230.
- H2O + 7,8-Dihydroneopterin 3'-triphosphate ⇌ 2-amino-4-oxo-3,4,5,6,7,8-hexahydropteridine-6-carboxylate + H+ + Acetaldehyde + Triphosphate in the cytosol. 7,8-Dihydroneopterin 3'-Triphosphate Acetaldehyde-Lyase (6-Carboxy-5,6,7,8-Tetrahydropterin And Triphosphate-Forming) (EC 4.1.2.50), encoded by smn:SMA_1230.
- 2-amino-4-oxo-4,7-dihydro-3H-pyrrolo[2,3-d]pyrimidine-5-carboxylate + ATP + NH3 → H2O + ADP + Phosphate + H+ + 7-Cyano-7-deazaguanine in the cytosol. 7-carboxy-7-carbaguanine:ammonia ligase (ADP-forming) (EC 6.3.4.20), encoded by stb:SGPB_1203.
- Dihydroneopterin ⇌ Glycolaldehyde + 6-hydroxymethyl dihydropterin in the cytosol. Dihydroneopterin Aldolase (EC 4.1.2.25), encoded by sif:Sinf_1064.
- ATP + 6-hydroxymethyl dihydropterin ⇌ AMP + 2 H+ + 2-Amino-4-hydroxy-6-hydroxymethyl-7-8-dihydropteridinediphosphate in the cytosol. 2-amino-4-hydroxy-6-hydroxymethyldihydropteridine diphosphokinase (EC 2.7.6.3), encoded by sif:Sinf_1063.

Genes: slu:KE3_1232, sif:Sinf_1067, sif:Sinf_1120, tmc:LMI_0676, lcj:NCTC11976_01123, sga:GALLO_1238, sgg:SGGBAA2069_c12290, smn:SMA_1230, sga:GALLO_1232, fva:FV113G1_34140, stb:SGPB_1203, sif:Sinf_1065, sif:Sinf_1064, sif:Sinf_1063